One subsystem of Path2Models BMID000000141838, a genome-scale metabolic model of Geodermatophilus obscurus (strain ATCC 25078 / DSM 43160 / JCM 3152 / G-20): 4 reactions and 3 genes.
The model assigns no subsystems; reactions are grouped by the KEGG pathway of their KEGG reaction, so a group may be only a fragment of its pathway. Arrows are two-way because the pipeline did not curate directions.

reaction | equation | compartment | EC | gene rule | PMID
R06883 | H2O + 1,2-bis(4-hydroxyphenyl)propan-2-ol + NAD(+) <-> H(+) + NADH(2-) + bisphenol A + dioxygen | intracellular | 1.14.-.- | Gobs_0236 or Gobs_2385 or Gobs_2495 | -
R06888 | H2O + 2,3-Bis(4-hydroxyphenyl)-1,2-propanediol + NAD(+) <-> H(+) + NADH(2-) + 2,2-bis(4-hydroxyphenyl)-1-propanol + dioxygen | intracellular | 1.14.-.- | Gobs_0236 or Gobs_2385 or Gobs_2495 | -
R09102 | Bis(4-hydroxyphenyl)methane <-> Bis(4-hydroxyphenyl)methanol | intracellular | 1.14.-.- | Gobs_0236 or Gobs_2385 or Gobs_2495 | -
R09104 | 4,4'-Dihydroxybenzophenone <-> 4-Hydroxyphenyl-4-hydroxybenzoate | intracellular | 1.14.-.- | Gobs_0236 or Gobs_2385 or Gobs_2495 | -

Subsystem: Bisphenol degradation